Organism: Homo sapiens
Category: Metabolic

Reactions:
1. NADH + Dihydroxyacetone phosphate + Hydrogen Ion => NAD + Glycerol 3-phosphate; catalyst: Glycerol-3-phosphate dehydrogenase [NAD(+)], cytoplasmic (GPD1)
2. Docosadienoyl-CoA + Glycerol 3-phosphate => Coenzyme A + LPA(22:2(13Z,16Z)/0:0); catalyst: Glycerol-3-phosphate acyltransferase 1, mitochondrial (GPAM)
3. LPA(22:2(13Z,16Z)/0:0) + Palmitoleyl-CoA => Coenzyme A + PA(22:2(13Z,16Z)/16:1(9Z)); catalyst: 1-acyl-sn-glycerol-3-phosphate acyltransferase alpha (AGPAT1)
4. Water + PA(22:2(13Z,16Z)/16:1(9Z)) => Phosphate + DG(22:2(13Z,16Z)/16:1(9Z)/0:0); catalyst: Phosphatidate phosphatase LPIN1 (LPIN1)
5. Osbondoyl-CoA + DG(22:2(13Z,16Z)/16:1(9Z)/0:0) => Coenzyme A + TG(22:2(13Z,16Z)/16:1(9Z)/22:5(4Z,7Z,10Z,13Z,16Z)); catalyst: Diacylglycerol O-acyltransferase 1 (DGAT1)

Linked pathways:
Glycolysis via Dihydroxyacetone phosphate

Proteins:
Glycerol-3-phosphate acyltransferase 1, mitochondrial (GPAM, Q9HCL2); Glycerol-3-phosphate dehydrogenase [NAD(+)], cytoplasmic (GPD1, P21695); 1-acyl-sn-glycerol-3-phosphate acyltransferase alpha (AGPAT1, Q99943); Diacylglycerol O-acyltransferase 1 (DGAT1, O75907); Phosphatidate phosphatase LPIN1 (LPIN1, Q14693)

Metabolites:
Coenzyme A; DG(22:2(13Z,16Z)/16:1(9Z)/0:0); Dihydroxyacetone phosphate; Docosadienoyl-CoA; Glycerol 3-phosphate; Hydrogen Ion; LPA(22:2(13Z,16Z)/0:0); NAD; NADH; Osbondoyl-CoA; PA(22:2(13Z,16Z)/16:1(9Z)); Palmitoleyl-CoA; Phosphate; TG(22:2(13Z,16Z)/16:1(9Z)/22:5(4Z,7Z,10Z,13Z,16Z)); Water

Description:
A triglyceride (TG, triacylglycerol, TAG, or triacylglyceride) is an ester derived from glycerol and three fatty acids. Triglycerides are the main constituents of body fat in humans and other animals, as well as vegetable fat. They are also present in the blood to enable the bidirectional transference of adipose fat and blood glucose from the liver, and are a major component of human skin oils. (Wikipedia) De novo biosynthesis of triglycerides is also known as the phosphatidic acid pathway, and it is mainly associated with the liver and adipose tissue. All membrane-localized enzymes are coloured dark green in the image. First, dihydroxyacetone phosphate (or glycerone phosphate) from glycolysis is used by the cytosolic enzyme glycerol-3-phosphate dehydrogenase [NAD(+)] to synthesize sn-glycerol 3-phosphate. Second, the mitochondrial outer membrane enzyme glycerol-3-phosphate acyltransferase esterifies an acyl-group to the sn-1 position of sn-glycerol 3-phosphate to form 1-acyl-sn-glycerol 3-phosphate (lysophosphatidic acid or LPA). The next three steps are localized to the endoplasmic reticulum membrane. The enzyme 1-acyl-sn-glycerol-3-phosphate acyltransferase converts LPA into phosphatidic acid (1,2-diacyl-sn-glycerol 3-phosphate) by esterifying an acyl-group to the sn-2 position of the glycerol backbone. Next, magnesium-dependent phosphatidate phosphatase catalyzes the conversion of phosphatidic acid into diacylglycerol. Last, the enzyme diacylglycerol O-acyltransferase synthesizes triacylglycerol from diacylglycerol and a fatty acyl-CoA.

References:
PMID 18238778, PMID 21873652, PMID 16214399, PMID 8944226, PMID 24549054, PMID 7772607, PMID 14702039, PMID 17974005

Pathway: De Novo Triacylglycerol Biosynthesis TG(22:2(13Z,16Z)/16:1(9Z)/22:5(4Z,7Z,10Z,13Z,16Z)) (SMP0025049, PW025924)